# Metabolic pathways - Mycoplasmoides gallisepticum WI01_2001.043-13-2P (part 2 of 2)
KEGG pathway mgw01100
Organism: Mycoplasmoides gallisepticum WI01_2001.043-13-2P (Prokaryotes > Bacteria > Mycoplasmatota > Mycoplasmoides)
Projected from a reference pathway through KEGG orthologs, so not all of it need apply to this organism.

## Further reactions
  2-Oxoglutarate <=> Succinyl-CoA. 2-Oxoglutarate + CoA + NAD+ <=> Succinyl-CoA + CO2 + NADH + H+ (R08549, EC 1.2.1.105). Catalysed by dihydrolipoyl dehydrogenase: lpd.
  (S)-Methylmalonate semialdehyde <=> Methylmalonate. (S)-Methylmalonate semialdehyde + NAD+ + H2O <=> Methylmalonate + NADH + H+ (R03869, EC 1.2.1.3). Catalysed by aldehyde dehydrogenase (NAD+): HFMG01WIA_5200, HFMG01WIA_5362.
  Itaconate <=> Itaconyl-CoA. Succinyl-CoA + Itaconate <=> Succinate + Itaconyl-CoA (R02407, EC 2.8.3.-). Catalysed by itaconate CoA-transferase: ach1 (HFMG01WIA_2819).
  GTP <=> Guanosine 3'-diphosphate 5'-triphosphate. ATP + GTP <=> AMP + Guanosine 3'-diphosphate 5'-triphosphate (R00429, EC 2.7.6.5). Catalysed by GTP diphosphokinase / guanosine-3',5'-bis(diphosphate) 3'-diphosphatase: spoT (HFMG01WIA_1442).
  Guanosine 3',5'-bis(diphosphate) <=> GDP. Guanosine 3',5'-bis(diphosphate) + H2O <=> GDP + Diphosphate (R00336, EC 3.1.7.2). Catalysed by GTP diphosphokinase / guanosine-3',5'-bis(diphosphate) 3'-diphosphatase: spoT.
  GDP <=> GTP. GTP + Pyruvate <=> GDP + Phosphoenolpyruvate (R00430, EC 2.7.1.40). Catalysed by pyruvate kinase: pykF.
  Guanine <=> GMP. GMP + Diphosphate <=> Guanine + 5-Phospho-alpha-D-ribose 1-diphosphate (R01229, EC 2.4.2.8). Catalysed by hypoxanthine phosphoribosyltransferase: hpt (HFMG01WIA_0174).
  Xanthine <=> Xanthosine 5'-phosphate. Xanthosine 5'-phosphate + Diphosphate <=> Xanthine + 5-Phospho-alpha-D-ribose 1-diphosphate (R02142, EC 2.4.2.8). Catalysed by hypoxanthine phosphoribosyltransferase: hpt.
  Xanthosine <=> Xanthine. Xanthosine + Orthophosphate <=> Xanthine + alpha-D-Ribose 1-phosphate (R02297, EC 2.4.2.1). Catalysed by purine-nucleoside phosphorylase: deoD.
  Deoxyguanosine <=> Guanine. Deoxyguanosine + Orthophosphate <=> Guanine + 2-Deoxy-D-ribose 1-phosphate (R01969, EC 2.4.2.1). Catalysed by purine-nucleoside phosphorylase: deoD.
  Folinic acid <=> 5,10-Methenyltetrahydrofolate. ATP + Folinic acid + H+ <=> ADP + Orthophosphate + 5,10-Methenyltetrahydrofolate (R02301, EC 6.3.3.2). Catalysed by 5-formyltetrahydrofolate cyclo-ligase: HFMG01WIA_2830.
  Tetrahydrofolate <=> 10-Formyltetrahydrofolate. L-Methionyl-tRNA + 10-Formyltetrahydrofolate <=> Tetrahydrofolate + N-Formylmethionyl-tRNA (R03940, EC 2.1.2.9). Catalysed by methionyl-tRNA formyltransferase: fmt (HFMG01WIA_0960).
  Adenosine <=> Adenine. Adenosine + Orthophosphate <=> Adenine + alpha-D-Ribose 1-phosphate (R01561, EC 2.4.2.1). Catalysed by purine-nucleoside phosphorylase: deoD.
  AMP <=> Adenine. AMP + Diphosphate <=> Adenine + 5-Phospho-alpha-D-ribose 1-diphosphate (R00190, EC 2.4.2.7). Catalysed by adenine phosphoribosyltransferase: apt (HFMG01WIA_1478).
  dATP <=> dADP. dATP + Pyruvate <=> dADP + Phosphoenolpyruvate (R01138, EC 2.7.1.40). Catalysed by pyruvate kinase: pykF.
  dADP <=> dAMP. ATP + dAMP <=> ADP + dADP (R01547, EC 2.7.4.3). Catalysed by adenylate kinase: adk.
  Deoxyadenosine <=> Adenine. Deoxyadenosine + Orthophosphate <=> Adenine + 2-Deoxy-D-ribose 1-phosphate (R02557, EC 2.4.2.1). Catalysed by purine-nucleoside phosphorylase: deoD.
  1-(5'-Phosphoribosyl)-5-amino-4-imidazolecarboxamide <=> 5-Amino-4-imidazolecarboxyamide. 1-(5'-Phosphoribosyl)-5-amino-4-imidazolecarboxamide + Diphosphate <=> 5-Amino-4-imidazolecarboxyamide + 5-Phospho-alpha-D-ribose 1-diphosphate (R04378, EC 2.4.2.7). Catalysed by adenine phosphoribosyltransferase: apt.
  Hypoxanthine <=> Deoxyinosine. Deoxyinosine + Orthophosphate <=> Hypoxanthine + 2-Deoxy-D-ribose 1-phosphate (R02748, EC 2.4.2.1). Catalysed by purine-nucleoside phosphorylase: deoD.
  IMP <=> Hypoxanthine. IMP + Diphosphate <=> Hypoxanthine + 5-Phospho-alpha-D-ribose 1-diphosphate (R01132, EC 2.4.2.8). Catalysed by hypoxanthine phosphoribosyltransferase: hpt.
  Dimethylallyl diphosphate <=> tRNA containing 6-isopentenyladenosine. Dimethylallyl diphosphate + tRNA adenine <=> Diphosphate + tRNA containing 6-isopentenyladenosine (R01122, EC 2.5.1.75). Catalysed by tRNA dimethylallyltransferase: miaA (HFMG01WIA_1262).
  D-Fructose 1-phosphate <=> Glycerone phosphate. D-Fructose 1-phosphate <=> Glycerone phosphate + D-Glyceraldehyde (R02568, EC 4.1.2.13). Catalysed by fructose-bisphosphate aldolase, class II: fba.
  D-Fructose <=> D-Fructose 1-phosphate. Protein N(pi)-phospho-L-histidine + D-Fructose <=> Protein histidine + D-Fructose 1-phosphate (R03232, EC 2.7.1.202). Catalysed by fructose PTS system EIIBC or EIIC component: fruA (HFMG01WIA_4983).
  alpha-D-Glucose 6-phosphate <=> alpha-D-Glucose. Protein N(pi)-phospho-L-histidine + D-Glucose <=> Protein histidine + alpha-D-Glucose 6-phosphate (R02738, EC 2.7.1.199). Catalysed by glucose PTS system EIICBA or EIICB component: ptsG_1 (HFMG01WIA_0997).
  Cytidine <=> Uridine. Cytidine + H2O <=> Uridine + Ammonia (R01878, EC 3.5.4.5). Catalysed by cytidine deaminase: cdd (HFMG01WIA_4376).
  CMP <=> Cytidine. ATP + Cytidine <=> ADP + CMP (R00513, EC 2.7.1.48). Catalysed by uridine kinase: udk (HFMG01WIA_3301).
  CMP <=> Cytidine. UTP + Cytidine <=> UDP + CMP (R00516). Catalysed by uridine kinase: udk.
  CMP <=> Cytidine. GTP + Cytidine <=> GDP + CMP (R00517, EC 2.7.1.48). Catalysed by uridine kinase: udk.
  CMP <=> Cytidine. dATP + Cytidine <=> dADP + CMP (R01548). Catalysed by uridine kinase: udk.
  CMP <=> Cytidine. dGTP + Cytidine <=> dGDP + CMP (R02091). Catalysed by uridine kinase: udk.
  CMP <=> Cytidine. dCTP + Cytidine <=> dCDP + CMP (R02371). Catalysed by uridine kinase: udk.
  CMP <=> Cytidine. dUTP + Cytidine <=> dUDP + CMP (R02372). Catalysed by uridine kinase: udk.
  CDP <=> CMP. ATP + CMP <=> ADP + CDP (R00512, EC 2.7.4.25). Catalysed by CMP/dCMP kinase: cmk (HFMG01WIA_1199).
  dUDP <=> dUMP. ATP + dUMP <=> ADP + dUDP (R02098, EC 2.7.4.9). Catalysed by dTMP kinase: tmk.
  dUMP <=> dCMP. dCMP + H2O <=> dUMP + Ammonia (R01663, EC 3.5.4.12). Catalysed by dCMP deaminase: folA_cd (HFMG01WIA_0351).
  L-Serine <=> 5,10-Methylenetetrahydromethanopterin. L-Serine + 5,6,7,8-Tetrahydromethanopterin <=> 5,10-Methylenetetrahydromethanopterin + Glycine + H2O (R09099, EC 2.1.2.1). Catalysed by glycine hydroxymethyltransferase: glyA.
  UMP <=> Uracil. UMP + Diphosphate <=> Uracil + 5-Phospho-alpha-D-ribose 1-diphosphate (R00966, EC 2.4.2.9). Catalysed by uracil phosphoribosyltransferase: upp (HFMG01WIA_2218).
  UMP <=> Uridine. UTP + Uridine <=> UDP + UMP (R00967). Catalysed by uridine kinase: udk.
  UMP <=> Uridine. GTP + Uridine <=> GDP + UMP (R00968, EC 2.7.1.48). Catalysed by uridine kinase: udk.
  UMP <=> Uridine. ITP + Uridine <=> IDP + UMP (R00970). Catalysed by uridine kinase: udk.
  UMP <=> Uridine. dGTP + Uridine <=> dGDP + UMP (R01880). Catalysed by uridine kinase: udk.
  UMP <=> Uridine. dTTP + Uridine <=> dTDP + UMP (R02097). Catalysed by uridine kinase: udk.
  UMP <=> Uridine. dCTP + Uridine <=> dCDP + UMP (R02327). Catalysed by uridine kinase: udk.
  UMP <=> Uridine. dUTP + Uridine <=> dUDP + UMP (R02332). Catalysed by uridine kinase: udk.
  Thiamin diphosphate <=> Thiamin monophosphate. Thiamin diphosphate + H2O <=> Thiamin monophosphate + Orthophosphate (R00615, EC 3.6.1.-). Catalysed by ribosome biogenesis GTPase / thiamine phosphate phosphatase: rsgA.
  Thiamin diphosphate <=> Thiamin triphosphate. Thiamin diphosphate + ADP <=> Thiamin triphosphate + AMP (R11319, EC 2.7.4.3). Catalysed by adenylate kinase: adk.
  D-Glucuronolactone <=> D-Glucarate. D-Glucuronolactone + NAD+ + 2 H2O <=> D-Glucarate + NADH + H+ (R02957, EC 1.2.1.3). Catalysed by aldehyde dehydrogenase (NAD+): HFMG01WIA_5200, HFMG01WIA_5362.
  Indole-3-acetaldehyde <=> Indole-3-acetate. Indole-3-acetaldehyde + NAD+ + H2O <=> Indole-3-acetate + NADH + H+ (R02678, EC 1.2.1.3). Catalysed by aldehyde dehydrogenase (NAD+): HFMG01WIA_5200, HFMG01WIA_5362.
  Nicotinate D-ribonucleoside <=> Nicotinate. Nicotinate D-ribonucleoside + Orthophosphate <=> Nicotinate + alpha-D-Ribose 1-phosphate + H+ (R02295, EC 2.4.2.1). Catalysed by purine-nucleoside phosphorylase: deoD.
  NAD+ <=> NADP+. ATP + NAD+ <=> ADP + NADP+ (R00104, EC 2.7.1.23). Catalysed by NAD+ kinase: ppnK (HFMG01WIA_4080).
  dGDP <=> dGTP. dGTP + Pyruvate <=> dGDP + Phosphoenolpyruvate (R01858, EC 2.7.1.40). Catalysed by pyruvate kinase: pykF.
  dGDP <=> dGMP. ATP + dGMP <=> ADP + dGDP (R02090, EC 2.7.4.8). Catalysed by guanylate kinase: gmk.
  dCDP <=> dCMP. ATP + dCMP <=> ADP + dCDP (R01665, EC 2.7.4.25). Catalysed by CMP/dCMP kinase: cmk.
  L-Citrulline <=> L-Arginine. L-Arginine + H2O <=> L-Citrulline + Ammonia (R00552, EC 3.5.3.6). Catalysed by arginine deiminase: arcA (HFMG01WIA_2513), arcA (HFMG01WIA_3300).
  Thymine <=> Thymidine. Thymidine + Orthophosphate <=> Thymine + 2-Deoxy-D-ribose 1-phosphate (R01570, EC 2.4.2.4). Catalysed by thymidine phosphorylase: deoA (HFMG01WIA_4386).
  Thymidine <=> dTMP. ATP + Thymidine <=> ADP + dTMP (R01567, EC 2.7.1.21). Catalysed by thymidine kinase: tdk (HFMG01WIA_4964).
  Galactosylceramide <=> GM4. Galactosylceramide + N-Acetylneuraminate <=> GM4 + H2O (R04018, EC 3.2.1.18). Catalysed by sialidase-1: HFMG01WIA_4237.
  Propanoate <=> Propanoyl phosphate. ATP + Propanoate <=> ADP + Propanoyl phosphate (R01353, EC 2.7.2.1). Catalysed by acetate kinase: ackA.
  D-Tagatose 6-phosphate <=> D-Tagatose 1,6-bisphosphate. D-Tagatose 6-phosphate + ATP <=> D-Tagatose 1,6-bisphosphate + ADP (R03236, EC 2.7.1.11). Catalysed by 6-phosphofructokinase 1: pfkA.
  D-Tagatose 6-phosphate <=> D-Tagatose 1,6-bisphosphate. CTP + D-Tagatose 6-phosphate <=> CDP + D-Tagatose 1,6-bisphosphate (R03237, EC 2.7.1.11). Catalysed by 6-phosphofructokinase 1: pfkA.
  D-Tagatose 6-phosphate <=> D-Tagatose 1,6-bisphosphate. UTP + D-Tagatose 6-phosphate <=> UDP + D-Tagatose 1,6-bisphosphate (R03238, EC 2.7.1.11). Catalysed by 6-phosphofructokinase 1: pfkA.
  D-Tagatose 6-phosphate <=> D-Tagatose 1,6-bisphosphate. ITP + D-Tagatose 6-phosphate <=> IDP + D-Tagatose 1,6-bisphosphate (R03239, EC 2.7.1.11). Catalysed by 6-phosphofructokinase 1: pfkA.
  4-Aminobutyraldehyde <=> 4-Aminobutanoate. 4-Aminobutyraldehyde + NADP+ + H2O <=> 4-Aminobutanoate + NADPH + H+ (R01986, EC 1.2.1.3). Catalysed by aldehyde dehydrogenase (NAD+): HFMG01WIA_5200, HFMG01WIA_5362.
  4-Aminobutyraldehyde <=> 4-Aminobutanoate. 4-Aminobutyraldehyde + NAD+ + H2O <=> 4-Aminobutanoate + NADH + H+ (R02549, EC 1.2.1.3). Catalysed by aldehyde dehydrogenase (NAD+): HFMG01WIA_5200, HFMG01WIA_5362.
  3'-Phosphoadenylyl sulfate <=> Adenylyl sulfate. 3'-Phosphoadenylyl sulfate + H2O <=> Adenylyl sulfate + Orthophosphate (R00508, EC 3.1.3.7). Catalysed by bifunctional oligoribonuclease and PAP phosphatase NrnA: HFMG01WIA_0267, HFMG01WIA_3650.
  sn-Glycerol 3-phosphate <=> Glycerone phosphate. sn-Glycerol 3-phosphate + NAD+ <=> Glycerone phosphate + NADH + H+ (R00842, EC 1.1.1.94). Catalysed by glycerol-3-phosphate dehydrogenase (NAD(P)+): gpsA (HFMG01WIA_2120).
  sn-Glycerol 3-phosphate <=> Glycerone phosphate. sn-Glycerol 3-phosphate + NADP+ <=> Glycerone phosphate + NADPH + H+ (R00844, EC 1.1.1.94). Catalysed by glycerol-3-phosphate dehydrogenase (NAD(P)+): gpsA.
  sn-Glycerol 3-phosphate <=> Glycerol. ATP + Glycerol <=> ADP + sn-Glycerol 3-phosphate (R00847, EC 2.7.1.30). Catalysed by glycerol kinase: glpK (HFMG01WIA_0088).
  sn-Glycerol 3-phosphate <=> Glycerone phosphate. sn-Glycerol 3-phosphate + FAD <=> Glycerone phosphate + FADH2 (R00848, EC 1.1.5.3). Catalysed by glycerol-3-phosphate dehydrogenase: glpO (HFMG01WIA_0099).
  sn-Glycerol 3-phosphate <=> 1-Acyl-sn-glycerol 3-phosphate. Acyl phosphate + sn-Glycerol 3-phosphate <=> 1-Acyl-sn-glycerol 3-phosphate + Orthophosphate (R12241, EC 2.3.1.275). Catalysed by acyl phosphate:glycerol-3-phosphate acyltransferase: HFMG01WIA_2872.
  CDP-diacylglycerol <=> Phosphatidylglycerophosphate. CDP-diacylglycerol + sn-Glycerol 3-phosphate <=> CMP + Phosphatidylglycerophosphate (R01801, EC 2.7.8.5). Catalysed by CDP-diacylglycerol---glycerol-3-phosphate 3-phosphatidyltransferase: pgsA (HFMG01WIA_1973).
  D-Glucose 6-phosphate <=> D-Fructose 6-phosphate (R00771, EC 5.3.1.9). Catalysed by glucose-6-phosphate isomerase: pgi.
  Cys-Gly <=> Glycine + L-Cysteine. Cys-Gly + H2O <=> L-Cysteine + Glycine (R00899, EC 3.4.11.1). Catalysed by leucyl aminopeptidase: pepA (HFMG01WIA_3342).
  R-S-Cysteinylglycine <=> S-Substituted L-cysteine. R-S-Cysteinylglycine + H2O <=> S-Substituted L-cysteine + Glycine (R04951, EC 3.4.11.1). Catalysed by leucyl aminopeptidase: pepA.
  L-Asparagine <=> L-Aspartate. ATP + L-Aspartate + Ammonia <=> AMP + Diphosphate + L-Asparagine (R00483, EC 6.3.1.1). Catalysed by aspartate--ammonia ligase: asnA (HFMG01WIA_4691).
  Imidazole-4-acetaldehyde <=> Imidazole-4-acetate. Imidazole-4-acetaldehyde + NAD+ + H2O <=> Imidazole-4-acetate + NADH + H+ (R04065, EC 1.2.1.3). Catalysed by aldehyde dehydrogenase (NAD+): HFMG01WIA_5200, HFMG01WIA_5362.
  Nicotinamide-beta-riboside <=> Nicotinamide. Nicotinamide-beta-riboside + Orthophosphate <=> Nicotinamide + alpha-D-Ribose 1-phosphate (R02294, EC 2.4.2.1). Catalysed by purine-nucleoside phosphorylase: deoD.
  Nicotinamide D-ribonucleotide <=> NAD+. ATP + Nicotinamide D-ribonucleotide <=> Diphosphate + NAD+ (R00137, EC 2.7.7.18). Catalysed by nicotinate-nucleotide adenylyltransferase: nadD.
  Nicotinamide D-ribonucleotide <=> Nicotinamide. Nicotinamide D-ribonucleotide + Diphosphate <=> Nicotinamide + 5-Phospho-alpha-D-ribose 1-diphosphate (R01271, EC 2.4.2.12). Catalysed by nicotinamide phosphoribosyltransferase: HFMG01WIA_4703.
  Deoxycytidine <=> Deoxyuridine. Deoxycytidine + H2O <=> Deoxyuridine + Ammonia (R02485, EC 3.5.4.5). Catalysed by cytidine deaminase: cdd.
  Deoxyuridine <=> dUMP. ATP + Deoxyuridine <=> ADP + dUMP (R02099, EC 2.7.1.21). Catalysed by thymidine kinase: tdk.
  Deoxyuridine <=> Uracil. Deoxyuridine + Orthophosphate <=> Uracil + 2-Deoxy-D-ribose 1-phosphate (R02484, EC 2.4.2.4, 2.4.2.1). Catalysed by thymidine phosphorylase: deoA; purine-nucleoside phosphorylase: deoD.
  beta-D-Fructose 6-phosphate <=> alpha-D-Glucose 6-phosphate. alpha-D-Glucose 6-phosphate <=> beta-D-Fructose 6-phosphate (R02740, EC 5.3.1.9). Catalysed by glucose-6-phosphate isomerase: pgi.
  2-Deoxy-D-ribose 5-phosphate <=> D-Glyceraldehyde 3-phosphate. 2-Deoxy-D-ribose 5-phosphate <=> D-Glyceraldehyde 3-phosphate + Acetaldehyde (R01066, EC 4.1.2.4). Catalysed by deoxyribose-phosphate aldolase: deoC_2 (HFMG01WIA_4388).
  3-Mercaptolactate <=> Mercaptopyruvate. 3-Mercaptolactate + NAD+ <=> Mercaptopyruvate + NADH + H+ (R03104, EC 1.1.1.27). Catalysed by L-lactate dehydrogenase: ldh.
  4-Trimethylammoniobutanal <=> 4-Trimethylammoniobutanoate. 4-Trimethylammoniobutanal + NAD+ + H2O <=> 4-Trimethylammoniobutanoate + NADH + H+ (R03283, EC 1.2.1.3). Catalysed by aldehyde dehydrogenase (NAD+): HFMG01WIA_5200, HFMG01WIA_5362.
  2',3'-Cyclic AMP <=> 3'-AMP. 2',3'-Cyclic AMP + H2O <=> 3'-AMP (R03537, EC 3.1.4.16). Catalysed by 2',3'-cyclic-nucleotide 2'-phosphodiesterase: HFMG01WIA_2828.
  2',3'-Cyclic UMP <=> 3'-UMP. 2',3'-Cyclic UMP + H2O <=> 3'-UMP (R03538, EC 3.1.4.16). Catalysed by 2',3'-cyclic-nucleotide 2'-phosphodiesterase: HFMG01WIA_2828.
  D-Allose 6-phosphate <=> D-Allulose 6-phosphate (R09030, EC 5.3.1.6). Catalysed by ribose 5-phosphate isomerase B: rpiB.
  L-Selenocysteine <=> L-Alanine + Hydrogen selenide. L-Selenocysteine + Reduced acceptor <=> Hydrogen selenide + L-Alanine + Acceptor (R03599, EC 4.4.1.16). Catalysed by cysteine desulfurase / selenocysteine lyase: csdB (HFMG01WIA_2096).
  Glutaminyl-tRNA <=> L-Glutamyl-tRNA(Gln). Glutaminyl-tRNA + L-Glutamate + Orthophosphate + ADP <=> L-Glutamyl-tRNA(Gln) + L-Glutamine + ATP + H2O (R03905, EC 6.3.5.7). Catalysed by aspartyl-tRNA(Asn)/glutamyl-tRNA(Gln) amidotransferase subunit A: gatA (HFMG01WIA_4648); aspartyl-tRNA(Asn)/glutamyl-tRNA(Gln) amidotransferase subunit B: gatB (HFMG01WIA_4640).
  L-Glutamyl-tRNA(Gln) <=> L-Glutamate. ATP + L-Glutamate + tRNA(Gln) <=> AMP + Diphosphate + L-Glutamyl-tRNA(Gln) (R03651, EC 6.1.1.24). Catalysed by nondiscriminating glutamyl-tRNA synthetase: gltX.
  2',3'-Cyclic CMP <=> 3'-CMP. 2',3'-Cyclic CMP + H2O <=> 3'-CMP (R03929, EC 3.1.4.16). Catalysed by 2',3'-cyclic-nucleotide 2'-phosphodiesterase: HFMG01WIA_2828.
  GM3 <=> Lactosylceramide. Lactosylceramide + N-Acetylneuraminate <=> GM3 + H2O (R03491, EC 3.2.1.18). Catalysed by sialidase-1: HFMG01WIA_4237.
  5-Hydroxyindoleacetaldehyde <=> 5-Hydroxyindoleacetate. 5-Hydroxyindoleacetaldehyde + NAD+ + H2O <=> 5-Hydroxyindoleacetate + H+ + NADH (R04903, EC 1.2.1.3). Catalysed by aldehyde dehydrogenase (NAD+): HFMG01WIA_5200, HFMG01WIA_5362.
  L-Selenomethionine <=> Selenomethionyl-tRNA(Met). ATP + L-Selenomethionine + tRNA(Met) <=> AMP + Diphosphate + Selenomethionyl-tRNA(Met) (R04773, EC 6.1.1.10). Catalysed by methionyl-tRNA synthetase: metG (HFMG01WIA_1185).
  2',3'-Cyclic GMP <=> Guanosine 3'-phosphate. 2',3'-Cyclic GMP + H2O <=> Guanosine 3'-phosphate (R05135, EC 3.1.4.16). Catalysed by 2',3'-cyclic-nucleotide 2'-phosphodiesterase: HFMG01WIA_2828.
  trans-3-Chloroacrylic acid <=> trans-3-Chloroallyl aldehyde. trans-3-Chloroallyl aldehyde + H2O <=> trans-3-Chloroacrylic acid + 2 H+ (R05237, EC 1.2.1.3). Catalysed by aldehyde dehydrogenase (NAD+): HFMG01WIA_5200, HFMG01WIA_5362.
  cis-3-Chloroacrylic acid <=> cis-3-Chloroallyl aldehyde. cis-3-Chloroallyl aldehyde + H2O <=> cis-3-Chloroacrylic acid + 2 H+ (R05238, EC 1.2.1.3). Catalysed by aldehyde dehydrogenase (NAD+): HFMG01WIA_5200, HFMG01WIA_5362.
  Chloroacetic acid <=> Chloroacetaldehyde. Chloroacetaldehyde + NAD+ + H2O <=> Chloroacetic acid + NADH + H+ (R05286, EC 1.2.1.3). Catalysed by aldehyde dehydrogenase (NAD+): HFMG01WIA_5200, HFMG01WIA_5362.
  (R)-Lipoate <=> Lipoyl-AMP. ATP + (R)-Lipoate <=> Diphosphate + Lipoyl-AMP (R07770, EC 6.3.1.20). Catalysed by lipoate---protein ligase: lplA.
  (R)-Lipoate <=> Enzyme N6-(lipoyl)lysine. ATP + (R)-Lipoate + [Lipoyl-carrier protein]-L-lysine <=> Protein N6-(lipoyl)lysine + AMP + Diphosphate (R11143, EC 6.3.1.20). Catalysed by lipoate---protein ligase: lplA.
  Acyl-[acyl-carrier protein] <=> Acyl phosphate. Acyl-[acyl-carrier protein] + Orthophosphate <=> Acyl phosphate + Acyl-carrier protein (R12240, EC 2.3.1.274). Catalysed by phosphate acyltransferase: plsX (HFMG01WIA_3618).
  (R)-Lipoate <=> Lipoylprotein. ATP + (R)-Lipoate + Glycine cleavage system H <=> Lipoylprotein + AMP + Diphosphate (R12433, EC 6.3.1.20). Catalysed by lipoate---protein ligase: lplA.
  Dihydrolipoate <=> Dihydrolipoyl-AMP. ATP + Dihydrolipoate <=> Dihydrolipoyl-AMP + Diphosphate (R12434). Catalysed by lipoate---protein ligase: lplA.

## Other genes on the map
  atpB (HFMG01WIA_2236): ATP synthase F0 a chain [K02108]
  atpF (HFMG01WIA_2244): ATP synthase B chain [K02109]
  atpE (HFMG01WIA_2243): ATP synthase C chain [K02110]
  atpA (HFMG01WIA_2253): ATP synthase F1 subunit alpha [K02111; EC 7.1.2.2, 7.2.2.1]
  aptA (HFMG01WIA_4914): F0F1 ATP synthase subunit alpha [K02111; EC 7.1.2.2, 7.2.2.1]
  atpD (HFMG01WIA_2271): ATP synthase F1 subunit beta [K02112; EC 7.1.2.2, 7.2.2.1]
  atpD (HFMG01WIA_5314): F0F1 ATP synthase subunit beta domain protein [K02112; EC 7.1.2.2, 7.2.2.1]
  atpH (HFMG01WIA_2248): ATP synthase F1 delta chain [K02113]
  atpC (HFMG01WIA_2284): F-type H+-transporting ATPase subunit epsilon [K02114]
  atpG (HFMG01WIA_2262): ATP synthase F1 gamma chain [K02115]

## Modules complete in this genome
  Glycolysis, core module involving three-carbon compounds (M00002)
  PRPP biosynthesis, ribose-5P => PRPP (M00005)
  F-type ATPase, prokaryotes and chloroplasts (M00157)
  Phosphate acetyltransferase-acetate kinase pathway, acetyl-CoA => acetate (M00579)
  Pyruvate oxidation, pyruvate => acetyl-CoA (M00307)
